Fructose and mannose metabolism - Leptolyngbya sp. IPPAS B-1204
KEGG pathway lepi00051
Organism: Leptolyngbya sp. IPPAS B-1204 (Prokaryotes > Bacteria > Cyanobacteriota > Leptolyngbya)
The steps and any description are KEGG's general ones. This genome's genes are matched to them by orthology.
Only part of this genome's gene assignments is listed here.
Class: Metabolism > Carbohydrate metabolism

Reactions
D-Fructose 6-phosphate <=> D-Mannose 6-phosphate. D-Mannose 6-phosphate <=> D-Fructose 6-phosphate (R00772, EC 5.3.1.8). Catalysed by mannose-6-phosphate isomerase: EDM05_019175.
D-Fructose => D-Fructose 6-phosphate. ATP + D-Fructose <=> ADP + D-Fructose 6-phosphate (R00760, EC 2.7.1.4). Catalysed by fructokinase: EDM05_023670.
D-Fructose 1,6-bisphosphate => D-Fructose 6-phosphate. D-Fructose 1,6-bisphosphate + H2O <=> D-Fructose 6-phosphate + Orthophosphate (R00762, EC 3.1.3.11). Catalysed by fructose-1,6-bisphosphatase I: fbp (EDM05_68725).
D-Fructose 1,6-bisphosphate <=> D-Glyceraldehyde 3-phosphate. D-Fructose 1,6-bisphosphate <=> Glycerone phosphate + D-Glyceraldehyde 3-phosphate (R01068, EC 4.1.2.13). Catalysed by fructose-bisphosphate aldolase, class II: fba (EDM05_029415).
D-Glyceraldehyde 3-phosphate <=> Glycerone phosphate (R01015, EC 5.3.1.1). Catalysed by triosephosphate isomerase (TIM): tpiA (EDM05_048730).
D-Fructose 1-phosphate <=> Glycerone phosphate + D-Glyceraldehyde (R02568, EC 4.1.2.13). Catalysed by fructose-bisphosphate aldolase, class II: fba.

Modules complete in this genome
GDP-Man biosynthesis, Fru-6P => GDP-Man (M01000)
